One subsystem of Saccharomyces cerevisiae-M-839.6428285154557 (SandraCastilloPriego/CarveFungi), a genome-scale metabolic model of Saccharomyces cerevisiae: 7 reactions and 6 genes.
The model file names no subsystems; reactions are grouped by the subsystem or pathway that their identifiers have in BiGG, VMH, KEGG or MetaCyc, so a group may be only a fragment of its pathway.

1. (2R,3S)-3-isopropylmalate:NAD+ oxidoreductase (1.1.1.85)
   3-carboxy-2-hydroxy-4-methylpentanoate + NAD(1-) => 3-carboxy-4-methyl-2-oxopentanoate + H+ + NADH(2-)  (cytosol)
   Genes: NP_009911.2
   KEGG R04426

2. pyruvate:2-oxobutanoate acetaldehydetransferase (decarboxylating) (2.2.1.6)
   2-oxobutanoate + H+ + pyruvate => (S)-2-acetyl-2-hydroxybutanoate + carbon dioxide  (mitochondrion)
   Genes: NP_013826.1
   KEGG R08648

3. acetyl-CoA:3-methyl-2-oxobutanoate C-acetyltransferase (thioester-hydrolysing. carboxymethyl-forming);3-Carboxy-3-hydroxy-4-methylpentanoate 3-methyl-2-oxobutanoate-lyase (CoA-acetylating) (2.3.3.13)
   3-methyl-2-oxobutanoate + acetyl-CoA(4-) + water => 3-carboxy-3-hydroxy-4-methylpentanoate + coenzyme A(4-)  (cytosol)
   Genes: NP_014295.1
   KEGG R01213

4. 2-Isopropylmalate hydro-lyase (4.2.1.33)
   3-carboxy-3-hydroxy-4-methylpentanoate <=> 2-isopropylmaleate(2-) + water + H+  (cytosol)
   Genes: NP_011506.1
   KEGG R03968

5. (R)-2.3-Dihydroxy-3-methylbutanoate hydro-lyase (4.2.1.9)
   (R)-2,3-dihydroxy-3-methylbutanoate => 3-methyl-2-oxobutanoate + water  (mitochondrion)
   Genes: NP_012550.1
   KEGG R04441

6. acetyl-CoA:3-methyl-2-oxobutanoate C-acetyltransferase (thioester-hydrolysing. carboxymethyl-forming);3-Carboxy-3-hydroxy-4-methylpentanoate 3-methyl-2-oxobutanoate-lyase (CoA-acetylating) (2.3.3.13)
   3-methyl-2-oxobutanoate + acetyl-CoA(4-) + water => 3-Carboxy-3-hydroxy-4-methylpentanoate + coenzyme A(4-)  (mitochondrion)
   Genes: NP_014751.1
   KEGG R01213

7. (R)-2.3-Dihydroxy-3-methylpentanoate hydro-lyase (4.2.1.9)
   (2R,3R)-2,3-dihydroxy-3-methylpentanoate => (S)-3-methyl-2-oxopentanoate + water  (mitochondrion)
   Genes: NP_012550.1
   KEGG R05070

Subsystem: Valine, leucine and isoleucine biosynthesis